colupulone and cohumulone biosynthesis in Stanieria cyanosphaera
Subsystem of Stanieria-Cyanosphaera (paromita98/RECONSTRUCTION-OF-GENOME-SCALE-METABOLIC-MODEL), a genome-scale metabolic model of Stanieria cyanosphaera. It holds 3 reactions and 1 gene.

1. Acetate:CoA ligase (AMP-forming), EC 6.2.1.1
   ATP + CoA + Acetate → PPi + H+ + AMP + Acetyl-CoA  (cytosol)
   Genes: NC_019748_1_3292701_3294653

2. ATP:acetate adenylyltransferase, EC 6.2.1.1
   ATP + Acetate → PPi + Acetyl adenylate  (cytosol)
   Genes: NC_019748_1_3292701_3294653

3. acetyl adenylate:CoA acetyltransferase, EC 6.2.1.1
   CoA + Acetyl adenylate → H+ + AMP + Acetyl-CoA  (cytosol)
   Genes: NC_019748_1_3292701_3294653